# Nicotinate and nicotinamide metabolism - Acinetobacter sp. 2019-01-05
KEGG pathway aczq00760
Organism: Acinetobacter sp. 2019-01-05 (Prokaryotes > Bacteria > other Gammaproteobacteria > Acinetobacter)
The steps and any description are KEGG's general ones. This genome's genes are matched to them by orthology.
Only part of this genome's gene assignments is listed here.
Class: Metabolism > Metabolism of cofactors and vitamins

[Reactions]
- Iminoaspartate => Quinolinate. Quinolinate + 2 H2O + Orthophosphate <=> Iminoaspartate + Glycerone phosphate (R04292, EC 2.5.1.72). Catalysed by quinolinate synthase: nadA (SC192_15050).
- Quinolinate => Nicotinate D-ribonucleotide. Nicotinate D-ribonucleotide + Diphosphate + CO2 <=> Quinolinate + 5-Phospho-alpha-D-ribose 1-diphosphate (R03348, EC 2.4.2.19). Catalysed by nicotinate-nucleotide pyrophosphorylase (carboxylating): nadC (SC192_18170).
- Nicotinate D-ribonucleotide <=> Nicotinate. Nicotinate D-ribonucleotide + Diphosphate + ADP + Orthophosphate <=> Nicotinate + 5-Phospho-alpha-D-ribose 1-diphosphate + ATP + H2O + H+ (R01724, EC 6.3.4.21). Catalysed by nicotinate phosphoribosyltransferase: pncB (SC192_00525).
- Nicotinate D-ribonucleotide => Nicotinate D-ribonucleoside. Nicotinate D-ribonucleotide + H2O <=> Nicotinate D-ribonucleoside + Orthophosphate (R03346, EC 3.1.3.5). Catalysed by 5'/3'-nucleotidase: surE (SC192_05385).
- Deamino-NAD+ => Nicotinate D-ribonucleotide. Deamino-NAD+ + H2O <=> AMP + Nicotinate D-ribonucleotide (R03004, EC 3.6.1.22, 3.6.1.9). Catalysed by NAD+ diphosphatase: nudC (SC192_13160); nucleoside triphosphate diphosphatase: mazG (SC192_15460).
- Nicotinamide => Nicotinate. Nicotinamide + H2O <=> Nicotinate + Ammonia (R01268, EC 3.5.1.19). Catalysed by nicotinamidase/pyrazinamidase: pncA (SC192_00310).
- NAD+ => Nicotinamide D-ribonucleotide. NAD+ + H2O <=> AMP + Nicotinamide D-ribonucleotide (R00103, EC 3.6.1.22, 3.6.1.9). Catalysed by NAD+ diphosphatase: nudC; nucleoside triphosphate diphosphatase: mazG.
- NAD+ <=> NADP+. NADPH + NAD+ <=> NADP+ + NADH (R00112, EC 1.6.1.1). Catalysed by NAD(P) transhydrogenase: sthA (SC192_05685).
- Nicotinamide D-ribonucleotide <=> Nicotinamide. Nicotinamide D-ribonucleotide + Diphosphate <=> Nicotinamide + 5-Phospho-alpha-D-ribose 1-diphosphate (R01271, EC 2.4.2.12). Catalysed by nicotinamide phosphoribosyltransferase: SC192_09815.
- Nicotinamide D-ribonucleotide => Nicotinamide-beta-riboside. Nicotinamide D-ribonucleotide + H2O <=> Nicotinamide-beta-riboside + Orthophosphate (R02323, EC 3.1.3.5). Catalysed by 5'/3'-nucleotidase: surE.
